# Nitrogen metabolism - Acidovorax sp. KKS102
KEGG pathway ack00910
Organism: Acidovorax sp. KKS102 (Prokaryotes > Bacteria > Betaproteobacteria > Acidovorax)
Projected from a reference pathway through KEGG orthologs, so not all of it need apply to this organism.
Class: Metabolism > Energy metabolism

The biological process of the nitrogen cycle is a complex interplay among different microorganisms catalyzing different reactions, where nitrogen is found in various oxidation states ranging from +5 in nitrate to -3 in ammonia. The core nitrogen cycle involves four reduction pathways and two oxidation pathways. Nitrogen fixation is the process of reducing atmospheric molecular nitrogen to ammonia, a biologically useful reduced form incorporated into amino acids and other vital compounds. The ability of fixing atmospheric nitrogen by the nitrogenase enzyme complex is present in restricted prokaryotes (diazotrophs). The other reduction pathways are assimilatory nitrate reduction and dissimilatory nitrate reduction both for conversion to ammonia, and denitrification. Denitrification is a respiration in which nitrate or nitrite is reduced as a terminal electron acceptor under low oxygen or anoxic conditions, producing gaseous nitrogen compounds (N2, NO and N2O) to the atmosphere. The two oxidation pathways are nitrification and anaerobic ammonium oxidation (anammox). Nitrification is the oxidation of ammonia (NH3) with oxygen into nitrite followed by the oxidation of nitrite into nitrate. The first step is performed by ammonia-oxidizing microorganisms (e.g., Nitrosomonas and Nitrosococcus) and the second step by nitrite-oxidizing microorganisms (e.g., Nitrobacter). Anammox is a biochemical process of oxidizing ammonium (NH4+) into dinitrogen gas (N2) using nitrite as an electron acceptor. It occurs in the anammoxosome, a membrane bound compartment inside the cytoplasm, of anammox bacteria (e.g., Planctomycetes).

Assimilatory nitrate reduction, nitrate => ammonia (module M00531, complete in this genome):
1. Nitrate <=> Nitrite. Nitrite + Acceptor + H2O <=> Nitrate + Reduced acceptor (R00798, EC 1.7.99.-). Catalysed by nitrate reductase / nitrite oxidoreductase, alpha subunit: C380_02340; nitrate reductase / nitrite oxidoreductase, beta subunit: narH (C380_02345); assimilatory nitrate reductase catalytic subunit: C380_17500; nitrate reductase gamma subunit: C380_02355.
2. Nitrite => Ammonia. Ammonia + 3 NAD+ + 2 H2O <=> Nitrite + 3 NADH + 3 H+ (R00787, EC 1.7.1.4). Catalysed by nitrite reductase [NAD(P)H] small subunit: C380_17495; nitrite reductase [NAD(P)H] large subunit: C380_17485. Alternatively: Ammonia + 3 NADP+ + 2 H2O <=> Nitrite + 3 NADPH + 3 H+ (R00789, EC 1.7.1.4). Catalysed by nitrite reductase [NAD(P)H] small subunit: C380_17495; nitrite reductase [NAD(P)H] large subunit: C380_17485.

Further reactions:
Nitric oxide => Nitrous oxide. 2 Nitric oxide + 2 Ferrocytochrome c + 2 H+ <=> Nitrous oxide + 2 Ferricytochrome c + H2O (R00294, EC 1.7.2.5). Catalysed by nitric oxide reductase subunit B: C380_00925.
Nitrate => Nitrite. Nitrate + Hydroquinone <=> Nitrite + Quinone + H2O (R09497, EC 1.7.5.1). Catalysed by nitrate reductase / nitrite oxidoreductase, alpha subunit: C380_02340; nitrate reductase / nitrite oxidoreductase, beta subunit: narH; nitrate reductase gamma subunit: C380_02355.
Ammonia => L-Glutamine. ATP + L-Glutamate + Ammonia <=> ADP + Orthophosphate + L-Glutamine (R00253, EC 6.3.1.2). Catalysed by glutamine synthetase: C380_08495.
L-Glutamate <=> Ammonia. L-Glutamate + NAD+ + H2O <=> 2-Oxoglutarate + Ammonia + NADH + H+ (R00243, EC 1.4.1.3). Catalysed by glutamate dehydrogenase (NAD(P)+): C380_01030.
L-Glutamate <=> Ammonia. L-Glutamate + NADP+ + H2O <=> 2-Oxoglutarate + Ammonia + NADPH + H+ (R00248, EC 1.4.1.13, 1.4.1.3, 1.4.1.4). Catalysed by glutamate dehydrogenase (NAD(P)+): C380_01030; glutamate dehydrogenase (NADP+): C380_07810; glutamate synthase (NADPH) large chain: C380_04330; glutamate synthase (NADPH) small chain: gltD (C380_04335).
L-Glutamine => L-Glutamate. 2 L-Glutamate + NADP+ <=> L-Glutamine + 2-Oxoglutarate + NADPH + H+ (R00114, EC 1.4.1.13). Catalysed by glutamate synthase (NADPH) large chain: C380_04330; glutamate synthase (NADPH) small chain: gltD.
CO2 => HCO3-. HCO3- + H+ <=> CO2 + H2O (R10092, EC 4.2.1.1). Catalysed by carbonic anhydrase: C380_20670, C380_02365; carbonic anhydrase: C380_21325.
HCO3- + Cyanate => Carbamate. Cyanate + H+ + HCO3- <=> CO2 + Carbamate (R03546, EC 4.2.1.104). Catalysed by cyanate lyase: C380_02880.
2-Nitropropane => Nitrite. Ethylnitronate + Oxygen + Reduced FMN <=> Acetaldehyde + Nitrite + FMN + H2O (R00025, EC 1.13.12.16). Catalysed by nitronate monooxygenase: C380_01530, C380_17270.

Other genes on the map:
C380_02330: major facilitator superfamily protein [K02575]
C380_02335: nitrite transporter [K02575]
C380_17475: major facilitator transporter [K02575]
C380_02865: twin-arginine translocation pathway signal protein [K15576]
C380_17415: twin-arginine translocation pathway signal protein [K15576]
C380_02870: nitrate ABC transporter inner membrane subunit [K15577]
C380_17420: nitrate ABC transporter inner membrane subunit [K15577]
C380_02875: ABC transporter-like protein [K15578; EC 7.3.2.4]
C380_17425: nitrate ABC transporter ATPases C [K15578; EC 7.3.2.4]

Modules complete in this genome:
Assimilatory nitrate reduction, nitrate => ammonia (M00531)
